De Novo Triacylglycerol Biosynthesis TG(16:0/18:1(9Z)/18:2(9Z,12Z)) (SMP0015929, PW016804)

Organism: Homo sapiens
Category: Metabolic

Description
A triglyceride (TG, triacylglycerol, TAG, or triacylglyceride) is an ester derived from glycerol and three fatty acids. Triglycerides are the main constituents of body fat in humans and other animals, as well as vegetable fat. They are also present in the blood to enable the bidirectional transference of adipose fat and blood glucose from the liver, and are a major component of human skin oils. (Wikipedia) De novo biosynthesis of triglycerides is also known as the phosphatidic acid pathway, and it is mainly associated with the liver and adipose tissue. All membrane-localized enzymes are coloured dark green in the image. First, dihydroxyacetone phosphate (or glycerone phosphate) from glycolysis is used by the cytosolic enzyme glycerol-3-phosphate dehydrogenase [NAD(+)] to synthesize sn-glycerol 3-phosphate. Second, the mitochondrial outer membrane enzyme glycerol-3-phosphate acyltransferase esterifies an acyl-group to the sn-1 position of sn-glycerol 3-phosphate to form 1-acyl-sn-glycerol 3-phosphate (lysophosphatidic acid or LPA). The next three steps are localized to the endoplasmic reticulum membrane. The enzyme 1-acyl-sn-glycerol-3-phosphate acyltransferase converts LPA into phosphatidic acid (1,2-diacyl-sn-glycerol 3-phosphate) by esterifying an acyl-group to the sn-2 position of the glycerol backbone. Next, magnesium-dependent phosphatidate phosphatase catalyzes the conversion of phosphatidic acid into diacylglycerol. Last, the enzyme diacylglycerol O-acyltransferase synthesizes triacylglycerol from diacylglycerol and a fatty acyl-CoA.

Steps
1. NADH + Dihydroxyacetone phosphate + Hydrogen Ion => NAD + Glycerol 3-phosphate; catalyst: Glycerol-3-phosphate dehydrogenase [NAD(+)], cytoplasmic (GPD1)
2. Palmityl-CoA + Glycerol 3-phosphate => Coenzyme A + LPA(16:0/0:0); catalyst: Glycerol-3-phosphate acyltransferase 1, mitochondrial (GPAM)
3. Oleoyl-CoA + LPA(16:0/0:0) => Coenzyme A + PA(16:0/18:1(9Z)); catalyst: 1-acyl-sn-glycerol-3-phosphate acyltransferase alpha (AGPAT1)
4. PA(16:0/18:1(9Z)) + Water => DG(16:0/18:1(9Z)/0:0) + Phosphate; catalyst: Phosphatidate phosphatase LPIN1 (LPIN1)
5. Linoleoyl-CoA + DG(16:0/18:1(9Z)/0:0) => Coenzyme A + TG(16:0/18:1(9Z)/18:2(9Z,12Z))[iso6]; catalyst: Diacylglycerol O-acyltransferase 1 (DGAT1)

Linked pathways
Glycolysis via Dihydroxyacetone phosphate

Proteins
1-acyl-sn-glycerol-3-phosphate acyltransferase alpha (AGPAT1, Q99943); Diacylglycerol O-acyltransferase 1 (DGAT1, O75907); Glycerol-3-phosphate acyltransferase 1, mitochondrial (GPAM, Q9HCL2); Glycerol-3-phosphate dehydrogenase [NAD(+)], cytoplasmic (GPD1, P21695); Phosphatidate phosphatase LPIN1 (LPIN1, Q14693)

Metabolites
Coenzyme A; DG(16:0/18:1(9Z)/0:0); Dihydroxyacetone phosphate; Glycerol 3-phosphate; Hydrogen Ion; LPA(16:0/0:0); Linoleoyl-CoA; NAD; NADH; Oleoyl-CoA; PA(16:0/18:1(9Z)); Palmityl-CoA; Phosphate; TG(16:0/18:1(9Z)/18:2(9Z,12Z))[iso6]; Water

References
PMID 18238778, PMID 21873652, PMID 16214399, PMID 8944226, PMID 24549054, PMID 7772607, PMID 14702039, PMID 17974005